# Fatty acid metabolism - Mycobacterium canettii CIPT 140070017
KEGG pathway mcz01212
Organism: Mycobacterium canettii CIPT 140070017 (Prokaryotes > Bacteria > Actinomycetota > Mycobacterium)
Genes are placed on KEGG's reference pathway by orthology. The organism may not use every step.
Class: Pathway map

Fatty acid biosynthesis, elongation (module M00083, complete in this genome):
1. Acetyl-[acyl-carrier protein] + Malonyl-[acyl-carrier protein] => Acetoacetyl-[acp]. Acetyl-[acyl-carrier protein] + Malonyl-[acyl-carrier protein] <=> Acetoacetyl-[acp] + CO2 + Acyl-carrier protein (R04355, EC 2.3.1.-). Catalysed by fatty acid synthase, bacteria type: fas (BN45_50912).
2. Acetoacetyl-[acp] => (3R)-3-Hydroxybutanoyl-[acyl-carrier protein]. (3R)-3-Hydroxybutanoyl-[acyl-carrier protein] + NADP+ <=> Acetoacetyl-[acp] + NADPH + H+ (R04533, EC 1.1.1.100, 2.3.1.-). Catalysed by 3-oxoacyl-[acyl-carrier protein] reductase: fabG (BN45_10266), fabG (BN45_30434); fatty acid synthase, bacteria type: fas.
3. (3R)-3-Hydroxybutanoyl-[acyl-carrier protein] => But-2-enoyl-[acyl-carrier protein]. (3R)-3-Hydroxybutanoyl-[acyl-carrier protein] <=> But-2-enoyl-[acyl-carrier protein] + H2O (R04428, EC 2.3.1.-). Catalysed by fatty acid synthase, bacteria type: fas.
4. But-2-enoyl-[acyl-carrier protein] => Butyryl-[acp]. Butyryl-[acp] + NAD+ <=> But-2-enoyl-[acyl-carrier protein] + NADH + H+ (R04429, EC 2.3.1.-). Catalysed by fatty acid synthase, bacteria type: fas.
5. Butyryl-[acp] + Malonyl-[acyl-carrier protein] => 3-Oxohexanoyl-[acp]. Butyryl-[acp] + Malonyl-[acyl-carrier protein] <=> 3-Oxohexanoyl-[acp] + CO2 + Acyl-carrier protein (R04952, EC 2.3.1.-). Catalysed by fatty acid synthase, bacteria type: fas.
6. 3-Oxohexanoyl-[acp] => (3R)-3-Hydroxyhexanoyl-[acyl-carrier protein]. (3R)-3-Hydroxyhexanoyl-[acyl-carrier protein] + NADP+ <=> 3-Oxohexanoyl-[acp] + NADPH + H+ (R04953, EC 1.1.1.100, 2.3.1.-). Catalysed by 3-oxoacyl-[acyl-carrier protein] reductase: fabG; fatty acid synthase, bacteria type: fas.
7. (3R)-3-Hydroxyhexanoyl-[acyl-carrier protein] => trans-Hex-2-enoyl-[acp]. (3R)-3-Hydroxyhexanoyl-[acyl-carrier protein] <=> trans-Hex-2-enoyl-[acp] + H2O (R04954, EC 2.3.1.-). Catalysed by fatty acid synthase, bacteria type: fas.
8. trans-Hex-2-enoyl-[acp] => Hexanoyl-[acp]. Hexanoyl-[acp] + NAD+ <=> trans-Hex-2-enoyl-[acp] + NADH + H+ (R04955, EC 2.3.1.-). Catalysed by fatty acid synthase, bacteria type: fas.
9. Hexanoyl-[acp] + Malonyl-[acyl-carrier protein] => 3-Oxooctanoyl-[acp]. Hexanoyl-[acp] + Malonyl-[acyl-carrier protein] <=> 3-Oxooctanoyl-[acp] + CO2 + Acyl-carrier protein (R04957, EC 2.3.1.-). Catalysed by fatty acid synthase, bacteria type: fas.
10. 3-Oxooctanoyl-[acp] => (3R)-3-Hydroxyoctanoyl-[acyl-carrier protein]. (3R)-3-Hydroxyoctanoyl-[acyl-carrier protein] + NADP+ <=> 3-Oxooctanoyl-[acp] + NADPH + H+ (R04536, EC 1.1.1.100, 2.3.1.-). Catalysed by 3-oxoacyl-[acyl-carrier protein] reductase: fabG; fatty acid synthase, bacteria type: fas.
11. (3R)-3-Hydroxyoctanoyl-[acyl-carrier protein] => trans-Oct-2-enoyl-[acp]. (3R)-3-Hydroxyoctanoyl-[acyl-carrier protein] <=> trans-Oct-2-enoyl-[acp] + H2O (R04537, EC 2.3.1.-). Catalysed by fatty acid synthase, bacteria type: fas.
12. trans-Oct-2-enoyl-[acp] => Octanoyl-[acp]. Octanoyl-[acp] + NAD+ <=> trans-Oct-2-enoyl-[acp] + NADH + H+ (R04958, EC 2.3.1.-). Catalysed by fatty acid synthase, bacteria type: fas.
13. Octanoyl-[acp] + Malonyl-[acyl-carrier protein] => 3-Oxodecanoyl-[acp]. Octanoyl-[acp] + Malonyl-[acyl-carrier protein] <=> 3-Oxodecanoyl-[acp] + CO2 + Acyl-carrier protein (R04960, EC 2.3.1.-). Catalysed by fatty acid synthase, bacteria type: fas.
14. 3-Oxodecanoyl-[acp] => (3R)-3-Hydroxydecanoyl-[acyl-carrier protein]. (3R)-3-Hydroxydecanoyl-[acyl-carrier protein] + NADP+ <=> 3-Oxodecanoyl-[acp] + NADPH (R04534, EC 1.1.1.100, 2.3.1.-). Catalysed by 3-oxoacyl-[acyl-carrier protein] reductase: fabG; fatty acid synthase, bacteria type: fas.
15. (3R)-3-Hydroxydecanoyl-[acyl-carrier protein] => trans-Dec-2-enoyl-[acp]. (3R)-3-Hydroxydecanoyl-[acyl-carrier protein] <=> trans-Dec-2-enoyl-[acp] + H2O (R04535, EC 2.3.1.-). Catalysed by fatty acid synthase, bacteria type: fas.
16. trans-Dec-2-enoyl-[acp] => Decanoyl-[acp]. Decanoyl-[acp] + NAD+ <=> trans-Dec-2-enoyl-[acp] + NADH + H+ (R04961, EC 2.3.1.-). Catalysed by fatty acid synthase, bacteria type: fas.
17. Decanoyl-[acp] + Malonyl-[acyl-carrier protein] => 3-Oxododecanoyl-[acp]. Decanoyl-[acp] + Malonyl-[acyl-carrier protein] <=> 3-Oxododecanoyl-[acp] + CO2 + Acyl-carrier protein (R04963, EC 2.3.1.-). Catalysed by fatty acid synthase, bacteria type: fas.
18. 3-Oxododecanoyl-[acp] => (3R)-3-Hydroxydodecanoyl-[acyl-carrier protein]. (3R)-3-Hydroxydodecanoyl-[acyl-carrier protein] + NADP+ <=> 3-Oxododecanoyl-[acp] + NADPH + H+ (R04964, EC 1.1.1.100, 2.3.1.-). Catalysed by 3-oxoacyl-[acyl-carrier protein] reductase: fabG; fatty acid synthase, bacteria type: fas.
19. (3R)-3-Hydroxydodecanoyl-[acyl-carrier protein] => trans-Dodec-2-enoyl-[acp]. (3R)-3-Hydroxydodecanoyl-[acyl-carrier protein] <=> trans-Dodec-2-enoyl-[acp] + H2O (R04965, EC 2.3.1.-). Catalysed by fatty acid synthase, bacteria type: fas.
20. trans-Dodec-2-enoyl-[acp] => Dodecanoyl-[acyl-carrier protein]. Dodecanoyl-[acyl-carrier protein] + NAD+ <=> trans-Dodec-2-enoyl-[acp] + NADH + H+ (R04724, EC 2.3.1.-). Catalysed by fatty acid synthase, bacteria type: fas.
21. Dodecanoyl-[acyl-carrier protein] + Malonyl-[acyl-carrier protein] => 3-Oxotetradecanoyl-[acp]. Dodecanoyl-[acyl-carrier protein] + Malonyl-[acyl-carrier protein] <=> 3-Oxotetradecanoyl-[acp] + CO2 + Acyl-carrier protein (R04726, EC 2.3.1.-). Catalysed by fatty acid synthase, bacteria type: fas.
22. 3-Oxotetradecanoyl-[acp] => (3R)-3-Hydroxytetradecanoyl-[acyl-carrier protein]. (3R)-3-Hydroxytetradecanoyl-[acyl-carrier protein] + NADP+ <=> 3-Oxotetradecanoyl-[acp] + NADPH + H+ (R04566, EC 1.1.1.100, 2.3.1.-). Catalysed by 3-oxoacyl-[acyl-carrier protein] reductase: fabG; fatty acid synthase, bacteria type: fas.
23. (3R)-3-Hydroxytetradecanoyl-[acyl-carrier protein] => trans-Tetradec-2-enoyl-[acp]. (3R)-3-Hydroxytetradecanoyl-[acyl-carrier protein] <=> trans-Tetradec-2-enoyl-[acp] + H2O (R04568, EC 2.3.1.-). Catalysed by fatty acid synthase, bacteria type: fas.
24. trans-Tetradec-2-enoyl-[acp] => Tetradecanoyl-[acp]. Tetradecanoyl-[acp] + NAD+ <=> trans-Tetradec-2-enoyl-[acp] + NADH + H+ (R04966, EC 2.3.1.-). Catalysed by fatty acid synthase, bacteria type: fas.
25. Tetradecanoyl-[acp] + Malonyl-[acyl-carrier protein] => 3-Oxohexadecanoyl-[acp]. Tetradecanoyl-[acp] + Malonyl-[acyl-carrier protein] <=> 3-Oxohexadecanoyl-[acp] + CO2 + Acyl-carrier protein (R04968, EC 2.3.1.-). Catalysed by fatty acid synthase, bacteria type: fas.
26. 3-Oxohexadecanoyl-[acp] => (3R)-3-Hydroxypalmitoyl-[acyl-carrier protein]. (3R)-3-Hydroxypalmitoyl-[acyl-carrier protein] + NADP+ <=> 3-Oxohexadecanoyl-[acp] + NADPH + H+ (R04543, EC 1.1.1.100, 2.3.1.-). Catalysed by 3-oxoacyl-[acyl-carrier protein] reductase: fabG; fatty acid synthase, bacteria type: fas.
27. (3R)-3-Hydroxypalmitoyl-[acyl-carrier protein] => trans-Hexadec-2-enoyl-[acp]. (3R)-3-Hydroxypalmitoyl-[acyl-carrier protein] <=> trans-Hexadec-2-enoyl-[acp] + H2O (R04544, EC 2.3.1.-). Catalysed by fatty acid synthase, bacteria type: fas.
28. trans-Hexadec-2-enoyl-[acp] => Hexadecanoyl-[acp]. Hexadecanoyl-[acp] + NAD+ <=> trans-Hexadec-2-enoyl-[acp] + NADH + H+ (R04969, EC 2.3.1.-). Catalysed by fatty acid synthase, bacteria type: fas.

beta-Oxidation (module M00087, complete in this genome):
1. Palmitoyl-CoA => trans-Hexadec-2-enoyl-CoA. Palmitoyl-CoA + FAD <=> trans-Hexadec-2-enoyl-CoA + FADH2 (R01279, EC 1.3.8.7, 1.3.8.8). Catalysed by acyl-CoA dehydrogenase: fadE (BN45_10148), fadE (BN45_10172), fadE (BN45_10254), fadE (BN45_20284), fadE (BN45_60146); long-chain-acyl-CoA dehydrogenase: fadE (BN45_51104).
2. trans-Hexadec-2-enoyl-CoA <=> (S)-3-Hydroxyhexadecanoyl-CoA. (S)-3-Hydroxyhexadecanoyl-CoA <=> trans-Hexadec-2-enoyl-CoA + H2O (R04738, EC 4.2.1.17). Catalysed by enoyl-CoA hydratase: echA (BN45_30109), echA (BN45_30570), echA (BN45_50869), echA (BN45_60020); 3-hydroxyacyl-CoA dehydrogenase / enoyl-CoA hydratase / 3-hydroxybutyryl-CoA epimerase: fadB (BN45_20151).
3. (S)-3-Hydroxyhexadecanoyl-CoA <=> 3-Oxopalmitoyl-CoA. (S)-3-Hydroxyhexadecanoyl-CoA + NAD+ <=> 3-Oxopalmitoyl-CoA + NADH + H+ (R04737, EC 1.1.1.35). Catalysed by 3-hydroxyacyl-CoA dehydrogenase / enoyl-CoA hydratase / 3-hydroxybutyryl-CoA epimerase: fadB.
4. 3-Oxopalmitoyl-CoA <=> Tetradecanoyl-CoA + Acetyl-CoA. Tetradecanoyl-CoA + Acetyl-CoA <=> CoA + 3-Oxopalmitoyl-CoA (R03991, EC 2.3.1.16). Catalysed by acetyl-CoA acyltransferase: fadA (BN45_100041), fadA (BN45_100051), ltp (BN45_51178).
5. Tetradecanoyl-CoA => trans-Tetradec-2-enoyl-CoA. Tetradecanoyl-CoA + FAD <=> trans-Tetradec-2-enoyl-CoA + FADH2 (R03990, EC 1.3.8.7, 1.3.8.8). Catalysed by acyl-CoA dehydrogenase: fadE; long-chain-acyl-CoA dehydrogenase: fadE.
6. trans-Tetradec-2-enoyl-CoA <=> (S)-3-Hydroxytetradecanoyl-CoA. (S)-3-Hydroxytetradecanoyl-CoA <=> trans-Tetradec-2-enoyl-CoA + H2O (R04740, EC 4.2.1.17). Catalysed by enoyl-CoA hydratase: echA; 3-hydroxyacyl-CoA dehydrogenase / enoyl-CoA hydratase / 3-hydroxybutyryl-CoA epimerase: fadB.
7. (S)-3-Hydroxytetradecanoyl-CoA <=> 3-Oxotetradecanoyl-CoA. (S)-3-Hydroxytetradecanoyl-CoA + NAD+ <=> 3-Oxotetradecanoyl-CoA + NADH (R04739, EC 1.1.1.35). Catalysed by 3-hydroxyacyl-CoA dehydrogenase / enoyl-CoA hydratase / 3-hydroxybutyryl-CoA epimerase: fadB.
8. 3-Oxotetradecanoyl-CoA <=> Lauroyl-CoA + Acetyl-CoA. Lauroyl-CoA + Acetyl-CoA <=> CoA + 3-Oxotetradecanoyl-CoA (R03858, EC 2.3.1.16). Catalysed by acetyl-CoA acyltransferase: fadA, ltp.
9. Lauroyl-CoA => 2-trans-Dodecenoyl-CoA. Lauroyl-CoA + FAD <=> 2-trans-Dodecenoyl-CoA + FADH2 (R03857, EC 1.3.8.7, 1.3.8.8). Catalysed by acyl-CoA dehydrogenase: fadE; long-chain-acyl-CoA dehydrogenase: fadE.
10. 2-trans-Dodecenoyl-CoA <=> (S)-3-Hydroxydodecanoyl-CoA. (S)-3-Hydroxydodecanoyl-CoA <=> 2-trans-Dodecenoyl-CoA + H2O (R04170, EC 4.2.1.17). Catalysed by enoyl-CoA hydratase: echA; 3-hydroxyacyl-CoA dehydrogenase / enoyl-CoA hydratase / 3-hydroxybutyryl-CoA epimerase: fadB.
11. (S)-3-Hydroxydodecanoyl-CoA <=> 3-Oxododecanoyl-CoA. (S)-3-Hydroxydodecanoyl-CoA + NAD+ <=> 3-Oxododecanoyl-CoA + NADH + H+ (R04741, EC 1.1.1.35). Catalysed by 3-hydroxyacyl-CoA dehydrogenase / enoyl-CoA hydratase / 3-hydroxybutyryl-CoA epimerase: fadB.
12. 3-Oxododecanoyl-CoA <=> Decanoyl-CoA + Acetyl-CoA. Decanoyl-CoA + Acetyl-CoA <=> CoA + 3-Oxododecanoyl-CoA (R04742, EC 2.3.1.16). Catalysed by acetyl-CoA acyltransferase: fadA, ltp.
13. Decanoyl-CoA => trans-Dec-2-enoyl-CoA. Decanoyl-CoA + FAD <=> trans-Dec-2-enoyl-CoA + FADH2 (R04754, EC 1.3.8.7, 1.3.8.8). Catalysed by acyl-CoA dehydrogenase: fadE; long-chain-acyl-CoA dehydrogenase: fadE.
14. trans-Dec-2-enoyl-CoA <=> (S)-Hydroxydecanoyl-CoA. (S)-Hydroxydecanoyl-CoA <=> trans-Dec-2-enoyl-CoA + H2O (R04744, EC 4.2.1.17). Catalysed by enoyl-CoA hydratase: echA; 3-hydroxyacyl-CoA dehydrogenase / enoyl-CoA hydratase / 3-hydroxybutyryl-CoA epimerase: fadB.
15. (S)-Hydroxydecanoyl-CoA <=> 3-Oxodecanoyl-CoA. Reaction R04743. No gene is listed for this step.
16. 3-Oxodecanoyl-CoA <=> Octanoyl-CoA + Acetyl-CoA. Octanoyl-CoA + Acetyl-CoA <=> CoA + 3-Oxodecanoyl-CoA (R03778, EC 2.3.1.16). Catalysed by acetyl-CoA acyltransferase: fadA, ltp.
17. Octanoyl-CoA => trans-Oct-2-enoyl-CoA. Octanoyl-CoA + FAD <=> trans-Oct-2-enoyl-CoA + FADH2 (R03777, EC 1.3.8.7, 1.3.8.8). Catalysed by acyl-CoA dehydrogenase: fadE; long-chain-acyl-CoA dehydrogenase: fadE.
18. trans-Oct-2-enoyl-CoA <=> (S)-3-Hydroxyoctanoyl-CoA. (S)-3-Hydroxyoctanoyl-CoA <=> trans-Oct-2-enoyl-CoA + H2O (R04746, EC 4.2.1.17). Catalysed by enoyl-CoA hydratase: echA; 3-hydroxyacyl-CoA dehydrogenase / enoyl-CoA hydratase / 3-hydroxybutyryl-CoA epimerase: fadB.
19. (S)-3-Hydroxyoctanoyl-CoA <=> 3-Oxooctanoyl-CoA. (S)-3-Hydroxyoctanoyl-CoA + NAD+ <=> 3-Oxooctanoyl-CoA + NADH + H+ (R04745, EC 1.1.1.35). Catalysed by 3-hydroxyacyl-CoA dehydrogenase / enoyl-CoA hydratase / 3-hydroxybutyryl-CoA epimerase: fadB.
20. 3-Oxooctanoyl-CoA <=> Hexanoyl-CoA + Acetyl-CoA. Hexanoyl-CoA + Acetyl-CoA <=> CoA + 3-Oxooctanoyl-CoA (R04747, EC 2.3.1.16). Catalysed by acetyl-CoA acyltransferase: fadA, ltp.
21. Hexanoyl-CoA => trans-Hex-2-enoyl-CoA. Hexanoyl-CoA + FAD <=> trans-Hex-2-enoyl-CoA + FADH2 (R04751, EC 1.3.8.7, 1.3.8.8). Catalysed by acyl-CoA dehydrogenase: fadE; long-chain-acyl-CoA dehydrogenase: fadE.
22. trans-Hex-2-enoyl-CoA <=> (S)-Hydroxyhexanoyl-CoA. (S)-Hydroxyhexanoyl-CoA <=> trans-Hex-2-enoyl-CoA + H2O (R04749, EC 4.2.1.17). Catalysed by enoyl-CoA hydratase: echA; 3-hydroxyacyl-CoA dehydrogenase / enoyl-CoA hydratase / 3-hydroxybutyryl-CoA epimerase: fadB.
23. (S)-Hydroxyhexanoyl-CoA <=> 3-Oxohexanoyl-CoA. (S)-Hydroxyhexanoyl-CoA + NAD+ <=> 3-Oxohexanoyl-CoA + NADH + H+ (R04748, EC 1.1.1.35). Catalysed by 3-hydroxyacyl-CoA dehydrogenase / enoyl-CoA hydratase / 3-hydroxybutyryl-CoA epimerase: fadB.
24. 3-Oxohexanoyl-CoA <=> Butanoyl-CoA + Acetyl-CoA. Acetyl-CoA + Butanoyl-CoA <=> CoA + 3-Oxohexanoyl-CoA (R01177, EC 2.3.1.16, 2.3.1.9). Catalysed by acetyl-CoA C-acetyltransferase: ltp (BN45_100014), fadA, fadA (BN45_10267), fadA (BN45_20150), BN45_20211, fadA (BN45_30114), fadA (BN45_30404), BN45_50132; acetyl-CoA acyltransferase: fadA, ltp.
25. Butanoyl-CoA <=> Crotonoyl-CoA. Butanoyl-CoA + FAD <=> FADH2 + Crotonoyl-CoA (R01175, EC 1.3.8.7). Catalysed by acyl-CoA dehydrogenase: fadE.
26. Crotonoyl-CoA <=> (S)-3-Hydroxybutanoyl-CoA. (S)-3-Hydroxybutanoyl-CoA <=> Crotonoyl-CoA + H2O (R03026, EC 4.2.1.17). Catalysed by enoyl-CoA hydratase: echA; 3-hydroxyacyl-CoA dehydrogenase / enoyl-CoA hydratase / 3-hydroxybutyryl-CoA epimerase: fadB.
27. (S)-3-Hydroxybutanoyl-CoA <=> Acetoacetyl-CoA. (S)-3-Hydroxybutanoyl-CoA + NAD+ <=> Acetoacetyl-CoA + NADH + H+ (R01975, EC 1.1.1.35). Catalysed by 3-hydroxyacyl-CoA dehydrogenase / enoyl-CoA hydratase / 3-hydroxybutyryl-CoA epimerase: fadB.
28. Acetoacetyl-CoA <=> Acetyl-CoA. 2 Acetyl-CoA <=> CoA + Acetoacetyl-CoA (R00238, EC 2.3.1.16, 2.3.1.9). Catalysed by acetyl-CoA C-acetyltransferase: ltp, fadA, BN45_20211, BN45_50132; acetyl-CoA acyltransferase: fadA, ltp.

Fatty acid biosynthesis, initiation (module M00082, complete in this genome):
1. Acetyl-CoA => Malonyl-CoA. ATP + Acetyl-CoA + HCO3- <=> ADP + Orthophosphate + Malonyl-CoA (R00742, EC 6.4.1.2). Catalysed by acetyl-CoA carboxylase biotin carboxyl carrier protein: TB7 (BN45_60247); acetyl-CoA/propionyl-CoA/long-chain acyl-CoA carboxylase, biotin carboxylase, biotin carboxyl carrier protein: accA (BN45_60323); acetyl-CoA/propionyl-CoA carboxylase carboxyl transferase subunit: accD (BN45_50579).
2. Malonyl-CoA => Malonyl-[acyl-carrier protein]. Malonyl-CoA + Acyl-carrier protein <=> CoA + Malonyl-[acyl-carrier protein] (R01626, EC 2.3.1.39, 2.3.1.-). Catalysed by [acyl-carrier-protein] S-malonyltransferase: fabD (BN45_10743), fabD (BN45_50575); fatty acid synthase, bacteria type: fas.
3. From the substrate of step 1: Acetyl-CoA => Acetyl-[acyl-carrier protein]. Acetyl-CoA + Acyl-carrier protein <=> CoA + Acetyl-[acyl-carrier protein] (R01624, EC 2.3.1.-). Catalysed by fatty acid synthase, bacteria type: fas.
4. Acetyl-[acyl-carrier protein] + Malonyl-[acyl-carrier protein] => Acetoacetyl-[acp]. Reaction R04355 (fas), as in step 1 of module M00083.

Further reactions:
Hexadecanoic acid => Palmitoyl-CoA. ATP + Hexadecanoic acid + CoA <=> AMP + Palmitoyl-CoA + Diphosphate (R01280, EC 6.2.1.3). Catalysed by long-chain-fatty-acid---CoA ligase: BN45_50512.
Hexadecanoyl-[acp] => 3-Oxostearoyl-[acp]. Hexadecanoyl-[acp] + Malonyl-[acyl-carrier protein] <=> 3-Oxostearoyl-[acp] + Acyl-carrier protein + CO2 (R07762, EC 2.3.1.-). Catalysed by fatty acid synthase, bacteria type: fas.
3-Oxostearoyl-[acp] => (3R)-3-Hydroxyoctadecanoyl-[acyl-carrier protein]. 3-Oxostearoyl-[acp] + NADPH + H+ <=> (3R)-3-Hydroxyoctadecanoyl-[acyl-carrier protein] + NADP+ (R07763, EC 1.1.1.100, 2.3.1.-). Catalysed by 3-oxoacyl-[acyl-carrier protein] reductase: fabG; fatty acid synthase, bacteria type: fas.
(3R)-3-Hydroxyoctadecanoyl-[acyl-carrier protein] => (2E)-Octadecenoyl-[acp]. (3R)-3-Hydroxyoctadecanoyl-[acyl-carrier protein] <=> (2E)-Octadecenoyl-[acp] + H2O (R07764, EC 2.3.1.-). Catalysed by fatty acid synthase, bacteria type: fas.
(2E)-Octadecenoyl-[acp] => Octadecanoyl-[acyl-carrier protein]. (2E)-Octadecenoyl-[acp] + NADH + H+ <=> Octadecanoyl-[acyl-carrier protein] + NAD+ (R07765, EC 2.3.1.-). Catalysed by fatty acid synthase, bacteria type: fas.
Links Octadecanoyl-[acyl-carrier protein] and Oleoyl-[acyl-carrier protein]. Octadecanoyl-[acyl-carrier protein] + 2 Reduced ferredoxin + Oxygen + 2 H+ <=> Oleoyl-[acyl-carrier protein] + 2 Oxidized ferredoxin + 2 H2O (R03370, EC 1.14.19.2). Catalysed by acyl-[acyl-carrier protein] desaturase: desA (BN45_20093); acyl-[acyl-carrier protein] desaturase: desA (BN45_30136).
Hexadecanoyl-[acp] => Palmitoyl-CoA. Hexadecanoyl-[acp] + CoA <=> Palmitoyl-CoA + Acyl-carrier protein (R10700, EC 2.3.1.-). Catalysed by fatty acid synthase, bacteria type: fas.
Links Stearoyl-CoA and Oleoyl-CoA. Stearoyl-CoA + NADPH + H+ + Oxygen <=> Oleoyl-CoA + NADP+ + 2 H2O (R12048, EC 1.14.19.-). Catalysed by NADPH-dependent stearoyl-CoA 9-desaturase: desA (BN45_60259); stearoyl-CoA 9-desaturase NADPH oxidoreductase: BN45_60260.

Modules complete in this genome:
beta-Oxidation, acyl-CoA synthesis (M00086)
Fatty acid biosynthesis, initiation (M00082)
Fatty acid biosynthesis, elongation (M00083)
beta-Oxidation (M00087)
